One subsystem of Bacillus_SEED_model (Waschina/gapseqEval), a genome-scale metabolic model of an organism or community that the file does not name: 31 reactions and 37 genes.
The model file names no subsystems; reactions are grouped by the subsystem or pathway that their identifiers have in BiGG, VMH, KEGG or MetaCyc, so a group may be only a fragment of its pathway.

- ATP + L-Aspartate <-> ADP + 4-Phospho-L-aspartate in the cytosol_0. ATP:L-aspartate 4-phosphotransferase (EC 2.7.2.4), encoded by 6666666.524380.peg.1799 or 6666666.524380.peg.3060 or 6666666.524380.peg.397.
- NADPH + H+ + 4-Phospho-L-aspartate -> NADP + Phosphate + L-Aspartate4-semialdehyde in the cytosol_0. L-Aspartate-4-semialdehyde:NADP+ oxidoreductase (phosphorylating) (EC 1.2.1.11), encoded by 6666666.524380.peg.1798 or 6666666.524380.peg.1798.
- NAD + L-Homoserine <-> NADH + H+ + L-Aspartate4-semialdehyde in the cytosol_0. L-Homoserine:NAD+ oxidoreductase (EC 1.1.1.3), encoded by 6666666.524380.peg.3456 or 6666666.524380.peg.3456.
- NADP + L-Homoserine <-> NADPH + H+ + L-Aspartate4-semialdehyde in the cytosol_0. L-Homoserine:NADP+ oxidoreductase (EC 1.1.1.3), encoded by 6666666.524380.peg.3456 or 6666666.524380.peg.3456.
- ATP + Glycerate <-> ADP + H+ + 3-Phosphoglycerate in the cytosol_0. ATP:(R)-glycerate 3-phosphotransferase (EC 2.7.1.31), encoded by 6666666.524380.peg.4290.
- NAD + 3-Phosphoglycerate <-> NADH + H+ + 3-Phosphonooxypyruvate in the cytosol_0. 3-Phospho-D-glycerate:NAD+ 2-oxidoreductase (EC 1.1.1.95), encoded by 6666666.524380.peg.2486.
- 2-Oxoglutarate + phosphoserine <-> L-Glutamate + 3-Phosphonooxypyruvate in the cytosol_0. 3-Phosphoserine:2-oxoglutarate aminotransferase (EC 2.6.1.52), encoded by 6666666.524380.peg.1065.
- H2O + O2 + Glycine -> NH3 + H2O2 + Glyoxalate in the cytosol_0. glycine oxygen oxidoreductase deaminating (EC 1.4.3.19, 1.4.3.2, 1.4.3.3), encoded by 6666666.524380.peg.1243.
- NADP + Glycerate <-> NADPH + H+ + Hydroxypyruvate in the cytosol_0. D-Glycerate:NADP+ 2-oxidoreductase (EC 1.1.1.79, 1.1.1.81), encoded by (6666666.524380.peg.3716 or 6666666.524380.peg.2000) or (6666666.524380.peg.2000 or 6666666.524380.peg.3716).
- Pyruvate + L-Serine <-> L-Alanine + Hydroxypyruvate in the cytosol_0. L-Serine:pyruvate aminotransferase (EC 2.6.1.51), encoded by 6666666.524380.peg.3484 and 6666666.524380.peg.3484.
- NAD + Glycerate <-> NADH + H+ + Hydroxypyruvate in the cytosol_0. D Glycerate NAD plus 2 oxidoreductase (EC 1.1.1.26, 1.1.1.29, 1.1.1.81), encoded by (6666666.524380.peg.2000 or 6666666.524380.peg.3716) or 6666666.524380.peg.3716 or (6666666.524380.peg.2000 or 6666666.524380.peg.3716).
- ATP + L-Homoserine <-> ADP + H+ + O-Phospho-L-homoserine in the cytosol_0. ATP:L-homoserine O-phosphotransferase (EC 2.7.1.39), encoded by 6666666.524380.peg.713 or 6666666.524380.peg.3454.
- H2O + O-Phospho-L-homoserine -> Phosphate + L-Threonine in the cytosol_0. O phospho L homoserine phosphate lyase adding waterL threonine forming (EC 4.2.3.1, 4.2.99.2), encoded by 6666666.524380.peg.3455.
- L-Threonine -> NH3 + 2-Oxobutyrate in the cytosol_0. L threonine ammonia lyase 2 oxobutanoate forming (EC 4.3.1.19), encoded by 6666666.524380.peg.2352.
- NAD + L-Threonine <-> NADH + H+ + L-2-Amino-acetoacetate in the cytosol_0. L-Threonine:NAD+ oxidoreductase (EC 1.1.1.103), encoded by 6666666.524380.peg.1821 or 6666666.524380.peg.1821.
- Acetyl-CoA + Glycine <-> CoA + L-2-Amino-acetoacetate in the cytosol_0. Acetyl CoA glycine C acetyltransferase (EC 2.3.1.29), encoded by 6666666.524380.peg.1822.
- Glycine + L-Arginine <-> Ornithine + Glycocyamine in the cytosol_0. L-Arginine:glycine amidinotransferase (EC 2.1.4.1), encoded by 6666666.524380.peg.3980.
- H2O + phosphoserine -> Phosphate + L-Serine in the cytosol_0. O phospho L serine phosphohydrolase (EC 3.1.3.3), encoded by 6666666.524380.peg.498.
- L-Serine -> NH3 + Pyruvate in the cytosol_0. L-serine ammonia-lyase (EC 4.2.1.13, 4.3.1.17, 4.3.1.19), encoded by 6666666.524380.peg.1707 and 6666666.524380.peg.1706.
- H2O + Glycine + 5-10-Methylenetetrahydrofolate <-> L-Serine + Tetrahydrofolate in the cytosol_0. 5,10-Methylenetetrahydrofolate:glycine hydroxymethyltransferase (EC 2.1.2.1), encoded by 6666666.524380.peg.3957.
- L-Serine + H+ + H2S <-> H2O + L-Cysteine in the cytosol_0. L serine hydro lyase adding hydrogen sulfide L cysteine forming (EC 4.2.1.22), encoded by 6666666.524380.peg.2930.
- L-Serine + Indoleglycerol phosphate -> H2O + L-Tryptophan + Glyceraldehyde3-phosphate in the cytosol_0. L serine hydro lyase adding 1 C indol 3 ylglycerol 3 phosphate L tryptophan and glyceraldehyde 3 phosphate forming (EC 4.2.1.20), encoded by (6666666.524380.peg.2440 and 6666666.524380.peg.2439) or 6666666.524380.peg.3024.
- Tetrahydrofolate + S-Aminomethyldihydrolipoylprotein -> NH3 + 5-10-Methylenetetrahydrofolate + Dihydrolipolprotein in the cytosol_0. S aminomethyldihydrolipoylprotein 6S tetrahydrofolate aminomethyltransferase ammonia forming (EC 2.1.2.10), encoded by (6666666.524380.peg.3516 and 6666666.524380.peg.2645) or 6666666.524380.peg.698.
- NAD + Dihydrolipolprotein <-> NADH + H+ + Lipoylprotein in the cytosol_0. dihydrolipoylprotein:NAD+ oxidoreductase (EC 1.8.1.4), encoded by (6666666.524380.peg.3516 and unknown gene) or (6666666.524380.peg.2643 and 6666666.524380.peg.3516 and 6666666.524380.peg.2644).
- Glycine + H+ + Lipoylprotein -> CO2 + S-Aminomethyldihydrolipoylprotein in the cytosol_0. glycine lipoylprotein oxidoreductase decarboxylating and acceptor aminomethylating (EC 1.4.4.2), encoded by 6666666.524380.peg.2643 or 6666666.524380.peg.2644.
- NADP + Choline <-> NADPH + H+ + Betaine aldehyde in the cytosol_0. rxn12191 (EC 1.1.1.-, 1.1.1.1), encoded by 6666666.524380.peg.1987 or 6666666.524380.peg.2902.
- H2O + NAD + Betaine aldehyde -> NADH + 2 H+ + BET in the cytosol_0. p-cumic alcohol:NAD+ oxidoreductase (EC 1.2.1.8), encoded by 6666666.524380.peg.3331.
- H2O + NADP + Betaine aldehyde -> NADPH + 2 H+ + BET in the cytosol_0. p-Cumic alcohol:NADP+ oxidoreductase (EC 1.2.1.8), encoded by 6666666.524380.peg.3331.
- NAD + Choline <-> NADH + H+ + Betaine aldehyde in the cytosol_0. choline dehydrogenase (EC 1.1.1.1), encoded by 6666666.524380.peg.1987 or 6666666.524380.peg.2902.
- H2O + Cystathionine -> NH3 + L-Cysteine + 2-Oxobutyrate in the cytosol_0. L cystathionine cysteine lyase deaminating 2 oxobutanoate forming (EC 4.4.1.1), encoded by 6666666.524380.peg.2929.
- D-Serine -> NH3 + Pyruvate in the cytosol_0. D-serine ammonia-lyase (EC 4.3.1.18), encoded by 6666666.524380.peg.2561.

Genes: 6666666.524380.peg.3331, 6666666.524380.peg.1707, 6666666.524380.peg.1706, 6666666.524380.peg.3516, 6666666.524380.peg.2643, 6666666.524380.peg.2644, 6666666.524380.peg.1799, 6666666.524380.peg.3060, 6666666.524380.peg.397, 6666666.524380.peg.4290, 6666666.524380.peg.3957, 6666666.524380.peg.1243, 6666666.524380.peg.3456, 6666666.524380.peg.1798, 6666666.524380.peg.2352, 6666666.524380.peg.3716, 6666666.524380.peg.2000, 6666666.524380.peg.3484, 6666666.524380.peg.713, 6666666.524380.peg.3454, 6666666.524380.peg.3980, 6666666.524380.peg.498, 6666666.524380.peg.1987, 6666666.524380.peg.2902, 6666666.524380.peg.3455, 6666666.524380.peg.2930, 6666666.524380.peg.2486, 6666666.524380.peg.2645, 6666666.524380.peg.698, 6666666.524380.peg.1821, 6666666.524380.peg.2929, 6666666.524380.peg.2561, 6666666.524380.peg.2440, 6666666.524380.peg.2439, 6666666.524380.peg.3024, 6666666.524380.peg.1822, 6666666.524380.peg.1065

Subsystem: Glycine, serine and threonine metabolism